Organism: Thermus thermophilus (strain ATCC 27634 / DSM 579 / HB8)
Category: Metabolite Pathway / Metabolic
Propagated by homology from SMP0641500

Summary:
Phospholipids are membrane components in E. coli. The major phospholipids of E. coli are phosphatidylethanolamine, phosphatidylglycerol, and cardiolipin. All phospholipids contain sn-glycerol-3-phosphate esterified with fatty acids at the sn-1 and sn-2 positions. The reaction starts from a glycerone phosphate (dihydroxyacetone phosphate) produced in glycolysis. The glycerone phosphate is transformed into an sn-glycerol 3-phosphate (glycerol 3 phosphate) by NADPH-driven glycerol-3-phosphate dehydrogenase. sn-Glycerol 3-phosphate is transformed to a 1-acyl-sn-glycerol 3-phosphate (lysophosphatidic acid). This can be achieved by an sn-glycerol-3-phosphate acyltransferase that interacts either with a long-chain acyl-CoA or with an acyl-[acp]. The 1-acyl-sn-glycerol 3-phosphate is transformed into a 1,2-diacyl-sn-glycerol 3-phosphate (phosphatidic acid) through a 1-acylglycerol-3-phosphate O-acyltransferase. This compound is then converted into a CPD-diacylglycerol through a CTP phosphatidate cytididyltransferase. CPD-diacylglycerol can be transformed either into an L-1-phosphatidylserine or an L-1-phosphatidylglycerol-phosphate through a phosphatidylserine synthase or a phosphatidylglycerophosphate synthase, respectively. The L-1-phosphatidylserine transforms into L-1-phosphatidylethanolamine through a phosphatidylserine decarboxylase. On the other hand, L-1-phosphatidylglycerol-phosphate gets transformed into an L-1-phosphatidyl-glycerol through a phosphatidylglycerophosphatase. These 2 products combine to produce a cardiolipin and an ethanolamine. The L-1 phosphatidyl-glycerol can also interact with cardiolipin synthase resulting in a glycerol and a cardiolipin.

Pathway: Cardiolipin Biosynthesis CL(16:1(9Z)/19:0/16:1(9Z)/19:0) (SMP0676521)